# Cardiolipin Biosynthesis CL(a-13:0/i-18:0/i-21:0/a-15:0) (SMP0047461, PW048367)

Organism: Homo sapiens
Category: Disease

## Description
Cardiolipin (CL) is an important component of the inner mitochondrial membrane where it constitutes about 20% of the total lipid composition. It is essential for the optimal function of numerous enzymes that are involved in mitochondrial energy metabolism. (Wikipedia) Cardiolipin biosynthesis occurs mainly in the mitochondria, but there also exists an alternative synthesis route for CDP-diacylglycerol that takes place in the endoplasmic reticulum. This second route may supplement this pathway. All membrane-localized enzymes are coloured dark green in the image. First, dihydroxyacetone phosphate (or glycerone phosphate) from glycolysis is used by the cytosolic enzyme glycerol-3-phosphate dehydrogenase [NAD(+)] to synthesize sn-glycerol 3-phosphate. Second, the mitochondrial outer membrane enzyme glycerol-3-phosphate acyltransferase esterifies an acyl-group to the sn-1 position of sn-glycerol 3-phosphate to form 1-acyl-sn-glycerol 3-phosphate (lysophosphatidic acid or LPA). Third, the enzyme 1-acyl-sn-glycerol-3-phosphate acyltransferase converts LPA into phosphatidic acid (PA or 1,2-diacyl-sn-glycerol 3-phosphate) by esterifying an acyl-group to the sn-2 position of the glycerol backbone. PA is then transferred to the inner mitochondrial membrane to continue cardiolipin synthesis. Fourth, magnesium-dependent phosphatidate cytidylyltransferase catalyzes the conversion of PA into CDP-diacylglycerol. Fifth, CDP-diacylglycerol--glycerol-3-phosphate 3-phosphatidyltransferase synthesizes phosphatidylglycerophosphate (PGP). Sixth, phosphatidylglycerophosphatase and protein-tyrosine phosphatase dephosphorylates PGP to form phosphatidylglycerol (PG). Last, cardiolipin synthase catalyzes the synthesis of cardiolipin by transferring a phosphatidyl group from a second CDP-diacylglycerol to PG. It requires a divalent metal cation cofactor. Newly synthesized cardiolipins undergo remodeling, a process carried out by the enzyme tafazzin. A mutated tafazzin gene disrupts this post-synthetic remodeling and causes Barth syndrome (BTHS), an X-linked human disease (PMID: 16973164). BTHS patients seem to lack acyl specificity and consequently, many potential cardiolipin species can exist (PMID: 16226238).

## Proteins
Phosphatidate cytidylyltransferase 2 (CDS2, O95674); Cardiolipin synthase (CRLS1, Q9UJA2); CDP-diacylglycerol--glycerol-3-phosphate 3-phosphatidyltransferase, mitochondrial (PGS1, Q32NB8); Glycerol-3-phosphate acyltransferase 1, mitochondrial (GPAM, Q9HCL2); Glycerol-3-phosphate dehydrogenase [NAD(+)], cytoplasmic (GPD1, P21695); Phosphatidylglycerophosphatase and protein-tyrosine phosphatase 1 (PTPMT1, Q8WUK0); 1-acyl-sn-glycerol-3-phosphate acyltransferase epsilon (AGPAT5, Q9NUQ2)

## Metabolites
Anteisotridecanoyl-CoA; CDP-DG(a-13:0/i-18:0); CDP-DG(i-21:0/a-15:0); CL(a-13:0/i-18:0/i-21:0/a-15:0); Coenzyme A; Cytidine monophosphate; Cytidine triphosphate; Dihydroxyacetone phosphate; Glycerol 3-phosphate; Hydrogen Ion; Isooctadecanoyl-CoA; LPA(a-13:0/0:0); NAD; NADH; PA(a-13:0/i-18:0); PG(a-13:0/i-18:0); PGP(a-13:0/i-18:0); Phosphate; Pyrophosphate; Water

## Steps
1. NADH + Dihydroxyacetone phosphate + Hydrogen Ion => NAD + Glycerol 3-phosphate; enzyme: Glycerol-3-phosphate dehydrogenase [NAD(+)], cytoplasmic (GPD1)
2. Anteisotridecanoyl-CoA + Glycerol 3-phosphate => Coenzyme A + LPA(a-13:0/0:0); enzyme: Glycerol-3-phosphate acyltransferase 1, mitochondrial (GPAM)
3. Isooctadecanoyl-CoA + LPA(a-13:0/0:0) => Coenzyme A + PA(a-13:0/i-18:0); enzyme: 1-acyl-sn-glycerol-3-phosphate acyltransferase epsilon (AGPAT5)
4. Cytidine triphosphate + PA(a-13:0/i-18:0) => CDP-DG(a-13:0/i-18:0) + Pyrophosphate; enzyme: Phosphatidate cytidylyltransferase 2 (CDS2); EC 2.7.7.41
5. CDP-DG(a-13:0/i-18:0) + Glycerol 3-phosphate => Cytidine monophosphate + PGP(a-13:0/i-18:0); enzyme: CDP-diacylglycerol--glycerol-3-phosphate 3-phosphatidyltransferase, mitochondrial (PGS1); EC 2.7.8.5
6. Water + PGP(a-13:0/i-18:0) => PG(a-13:0/i-18:0) + Phosphate; enzyme: Phosphatidylglycerophosphatase and protein-tyrosine phosphatase 1 (PTPMT1)
7. PG(a-13:0/i-18:0) + CDP-DG(i-21:0/a-15:0) => CL(a-13:0/i-18:0/i-21:0/a-15:0) + Cytidine monophosphate; enzyme: Cardiolipin synthase (CRLS1)

## Linked pathways
Glycolysis via Dihydroxyacetone phosphate

## References
PMID 16678169, PMID 21173190, PMID 22409430, PMID 18238778, PMID 16460752, PMID 24549054, PMID 7772607, PMID 14702039, PMID 17974005